Tryptophan metabolism in Bifidobacterium longum subsp longum KACC 91563
Subsystem of AGORA2 Bifidobacterium longum subsp longum KACC 91563, a genome-scale metabolic model of Bifidobacterium longum subsp longum KACC 91563, version 2.01. It holds 13 reactions and 14 genes.

- 5-hydroxy-L-tryptophan + proton → Carbon dioxide + Serotonin in the cytosol. 5-Hydroxy-L-Tryptophan Decarboxy-Lyase (EC 4.1.1.28), encoded by BLNIAS_RS09305 or WP_007054552.1. MetaNetX MNXR95078.
- 5-hydroxykynurenine + proton → 5-Hydroxykynurenamine + Carbon dioxide in the cytosol. 5-Hydroxykynurenamine Decarboxy-Lyase (EC 4.1.1.28), encoded by BLNIAS_RS09305 or WP_007054552.1. MetaNetX MNXR279.
- chorismate + L-glutamine → anthranilate + L-glutamate + proton + Pyruvate in the cytosol. anthranilate synthase (EC 4.1.3.27), encoded by 1035817.4.1832_2.peg or 1035817.4.868_1.peg. MetaNetX MNXR32743.
- anthranilate + 5-Phospho-alpha-D-ribose 1-diphosphate → Diphosphate + N-(5-Phospho-D-ribosyl)anthranilate in the cytosol. anthranilate phosphoribosyltransferase (EC 2.4.2.18), encoded by 1035817.4.749_5.peg. MetaNetX MNXR68365.
- N-(5-Phospho-D-ribosyl)anthranilate ⇌ 1-(2-Carboxyphenylamino)-1-deoxy-D-ribulose 5-phosphate in the cytosol. phosphoribosylanthranilate isomerase (EC 5.3.1.24), encoded by 1035817.4.634_7.peg. MetaNetX MNXR4422.
- 1-(2-Carboxyphenylamino)-1-deoxy-D-ribulose 5-phosphate + proton → C-(3-Indolyl)-glycerol 3-phosphate + Carbon dioxide + Water in the cytosol. indole-3-glycerol-phosphate synthase (EC 4.1.1.48), encoded by 1035817.4.956_9_11.peg. MetaNetX MNXR3091.
- C-(3-Indolyl)-glycerol 3-phosphate + L-serine → Glyceraldehyde 3-phosphate + Water + L-tryptophan in the cytosol. tryptophan synthase (indoleglycerol phosphate) (EC 4.2.1.20), encoded by 1035817.4.955_10.peg or 1035817.4.956_9_11.peg. MetaNetX MNXR7565.
- C-(3-Indolyl)-glycerol 3-phosphate ⇌ Glyceraldehyde 3-phosphate + Indole in the cytosol. (1S,2R)-1-C-(indol-3-yl)glycerol 3-phosphate (EC 4.2.1.20), encoded by BLNIAS_RS04845 and BLNIAS_RS04850. MetaNetX MNXR9546.
- Indole + L-serine → Water + L-tryptophan in the cytosol. tryptophan synthase (indole) (EC 4.2.1.122, 4.2.1.20), encoded by BLNIAS_RS04845 and BLNIAS_RS04850.
- proton + L-tryptophan → Carbon dioxide + Tryptamine in the cytosol. L-Tryptophan Decarboxy-Lyase (EC 4.1.1.28), encoded by BLNIAS_RS09305 or WP_007054552.1. Rhea 30342; KEGG R00685; MetaNetX MNXR101250.
- chorismate + Ammonium → anthranilate + Water + proton + Pyruvate in the cytosol. anthranilate synthase 2 (EC 4.1.3.27), encoded by BLNIAS_RS09235 and BLNIAS_RS04385. MetaNetX MNXR81688.
- 5-(beta-Formylethyl)-4,6-dihydroxypicolinate + Water + Nicotinamide adenine dinucleotide phosphate ⇌ 5-(beta-Carboxyethyl)-4,6-dihydroxypicolinate + 2 proton + Nicotinamide adenine dinucleotide phosphate - reduced in the cytosol. 5-(2-Formylethyl)-4,6-dihydroxypicolinate: NADP+ Oxidoreductase, encoded by BLNIAS_RS08760 or WP_007051614.1.
- 5-(beta-Formylethyl)-4,6-dihydroxypicolinate + Water + Nicotinamide adenine dinucleotide ⇌ 5-(beta-Carboxyethyl)-4,6-dihydroxypicolinate + 2 proton + Nicotinamide adenine dinucleotide - reduced in the cytosol. 5-(2-Formylethyl)-4,6-dihydroxypicolinate: NAD+ Oxidoreductase, encoded by WP_007051614.1 or BLNIAS_RS08760.

Genes: BLNIAS_RS09305, WP_007054552.1, 1035817.4.749_5.peg, 1035817.4.1832_2.peg, 1035817.4.868_1.peg, BLNIAS_RS09235, BLNIAS_RS04385, BLNIAS_RS08760, WP_007051614.1, 1035817.4.956_9_11.peg, 1035817.4.634_7.peg, 1035817.4.955_10.peg, BLNIAS_RS04845, BLNIAS_RS04850